KBase model GCF_000023205.1: Streptomycin biosynthesis
Organism: Micrococcus luteus NCTC 2665
5 reactions and 2 genes.
The model file names no subsystems; reactions are grouped by the subsystem or pathway that their identifiers have in BiGG, VMH, KEGG or MetaCyc, so a group may be only a fragment of its pathway.

1. 1D-myo-Inositol 3-phosphate phosphohydrolase, EC 3.1.3.25
   H2O + Inositol 3-phosphate → Phosphate + L-Inositol  (cytosol)
   Genes: MLUT_RS13745 and MLUT_RS14520

2. dTTP:alpha-D-glucose-1-phosphate thymidylyltransferase, EC 2.7.7.24
   Glucose-1-phosphate + TTP → PPi + dTDPglucose  (cytosol)

3. dTDPglucose 4,6-hydro-lyase, EC 4.2.1.46
   dTDPglucose → H2O + dTDP-4-oxo-6-deoxy-D-glucose  (cytosol)

4. dTDP-4-dehydro-6-deoxy-D-glucose 3,5-epimerase, EC 5.1.3.13
   dTDP-4-oxo-6-deoxy-D-glucose → dTDP-4-oxo-L-rhamnose  (cytosol)

5. dTDP-6-deoxy-L-mannose:NADP+ 4-oxidoreductase, EC 1.1.1.133
   NADPH + H+ + dTDP-4-oxo-L-rhamnose → NADP + dTDP-rhamnose  (cytosol)